Pathway: Ribosome - Pectobacterium atrosepticum SCRI1043
KEGG pathway eca03010
Organism: Pectobacterium atrosepticum SCRI1043 (Prokaryotes > Bacteria > Enterobacteria > Pectobacterium)
Genes are placed on KEGG's reference pathway by orthology. The organism may not use every step.
Class: Genetic Information Processing > Translation

Genes:
* rpsA (ECA2591): 30S ribosomal protein S1 [K02945]
* rpsB (ECA1031): 30S ribosomal protein S2 [K02967]
* rpsC (ECA4025): 30S ribosomal subunit protein S3 [K02982]
* rpsD (ECA4007): 30S ribosomal subunit protein S4 [K02986]
* rpsE (ECA4014): 30S ribosomal subunit protein S5 [K02988]
* rpsF (ECA3613): 30S ribosomal protein S6 [K02990]
* rpsG (ECA4037): 30S ribosomal subunit protein S7 [K02992]
* rpsH (ECA4017): 30S ribosomal subunit protein S8 [K02994]
* rpsI (ECA0307): 30S ribosomal protein S9 [K02996]
* rpsJ (ECA4032): 30S ribosomal subunit protein S10 [K02946]
* rpsK (ECA4008): 30S ribosomal subunit protein S11 [K02948]
* rpsL (ECA4038): 30S ribosomal subunit protein S12 [K02950]
* rpsM (ECA4009): 30S ribosomal subunit protein S13 [K02952]
* rpsN (ECA4018): 30S ribosomal subunit protein S14 [K02954]
* rpsO (ECA0715): 30S ribosomal protein S15 [K02956]
* rpsP (ECA3359): 30S ribosomal protein S16 [K02959]
* rpsQ (ECA4022): 30S ribosomal subunit protein S17 [K02961]
* rpsR (ECA3611): 30S ribosomal protein S18 [K02963]
* rpsS (ECA4027): 30S ribosomal subunit protein S19 [K02965]
* rpsT (ECA3878): 30S ribosomal protein S20 [K02968]
* rpsU (ECA0682): 30S ribosomal subunit protein S21 [K02970]
* rplA (ECA0220): 50S ribosomal protein L1 [K02863]
* rplB (ECA4028): 50S ribosomal subunit protein L2 [K02886]
* rplC (ECA4031): 50S ribosomal subunit protein L3 [K02906]
* rplD (ECA4030): 50S ribosomal subunit protein L4 [K02926]
* rplE (ECA4019): 50S ribosomal subunit protein L5 [K02931]
* rplF (ECA4016): 50S ribosomal subunit protein L6 [K02933]
* rplL (ECA0222): 50S ribosomal protein L7/L12 [K02935]
* rplI (ECA3610): 50S ribosomal protein L9 [K02939]
* rplJ (ECA0221): 50S ribosomal protein L10 [K02864]
* rplK (ECA0219): 50S ribosomal protein L11 [K02867]
* rplM (ECA0306): 50S ribosomal subunit protein L13 [K02871]
* rplN (ECA4021): 50S ribosomal subunit protein L14 [K02874]
* rplO (ECA4012): 50S ribosomal subunit protein L15 [K02876]
* rplP (ECA4024): 50S ribosomal subunit protein L16 [K02878]
* rplQ (ECA4005): 50S ribosomal protein L17 [K02879]
* rplR (ECA4015): 50S ribosomal subunit protein L18 [K02881]
* rplS (ECA3356): 50S ribosomal protein L19 [K02884]
* rplT (ECA2419): 50S ribosomal protein L20 [K02887]
* rplU (ECA0690): 50S ribosomal protein L21 [K02888]
* rplV (ECA4026): 50S ribosomal subunit protein L22 [K02890]
* rplW (ECA4029): 50S ribosomal subunit protein L23 [K02892]
* rplX (ECA4020): 50S ribosomal subunit protein L24 [K02895]
* rplY (ECA2745): 50S ribosomal protein L25 [K02897]
* rpmA (ECA0691): 50S ribosomal subunit protein L27 [K02899]
* rpmB (ECA0146): 50S ribosomal protein L28 [K02902]
* rpmC (ECA4023): 50S ribosomal subunit protein L29 [K02904]
* rpmD (ECA4013): 50S ribosomal subunit protein L30 [K02907]
* rpmE2 (ECA1168): putative 50S ribosomal protein L31 (second copy) [K02909]
* rpmE (ECA4257): 50S ribosomal protein L31 [K02909]
* rpmF (ECA1793): 50S ribosomal protein L32 [K02911]
* rpmG (ECA0147): 50S ribosomal protein L33 [K02913]
* ECA4443: 50S ribosomal protein L34 [K02914]
* rpmI (ECA2420): 50S ribosomal subunit protein L35 [K02916]
* rpmJ2 (ECA1167): putative 50S ribosomal protein L36 (second copy) [K02919]
* rpmJ (ECA4010): 50S ribosomal protein L36 [K02919]
* 16S_rRNA-1: 16S ribosomal RNA [K01977]
* 16S_rRNA-2: 16S ribosomal RNA [K01977]
* 16S_rRNA-3: 16S ribosomal RNA [K01977]
* 16S_rRNA-4: 16S ribosomal RNA [K01977]
* 16S_rRNA-5: 16S ribosomal RNA [K01977]
* 16S_rRNA-6: 16S ribosomal RNA [K01977]
* 16S_rRNA-7: 16S ribosomal RNA [K01977]
* 23S_rRNA-1: 23S ribosomal RNA [K01980]
* 23S_rRNA-2: 23S ribosomal RNA [K01980]
* 23S_rRNA-3: 23S ribosomal RNA [K01980]
* 23S_rRNA-4: 23S ribosomal RNA [K01980]
* 23S_rRNA-5: 23S ribosomal RNA [K01980]
* 23S_rRNA-6: 23S ribosomal RNA [K01980]
* 23S_rRNA-7: 23S ribosomal RNA [K01980]
* 5S_rRNA-1: 5S ribosomal RNA [K01985]
* 5S_rRNA-2: 5S ribosomal RNA [K01985]
* 5S_rRNA-3: 5S ribosomal RNA [K01985]
* 5S_rRNA-4: 5S ribosomal RNA [K01985]
* 5S_rRNA-5: 5S ribosomal RNA [K01985]
* 5S_rRNA-6: 5S ribosomal RNA [K01985]
* 5S_rRNA-7: 5S ribosomal RNA [K01985]
* 5S_rRNA-8: 5S ribosomal RNA [K01985]
